Organism: Saccharomyces cerevisiae S288C
Source: YMDB

Reactions of these enzymes among the pathway's metabolites
1. PA(14:0/14:1(9Z)) + Hydrogen Ion + Cytidine triphosphate => Pyrophosphate + CDP-DG(14:0/14:1(9Z)); enzyme: Phosphatidate cytidylyltransferase (CDS1), Phosphatidate cytidylyltransferase, mitochondrial (TAM41)
2. CDP-DG(14:0/14:1(9Z)) + Glycerol 3-phosphate => PGP(16:0/16:0) + Hydrogen Ion + Cytidine monophosphate; enzyme: CDP-diacylglycerol--glycerol-3-phosphate 3-phosphatidyltransferase (PGS1)
3. PGP(16:0/16:0) + water => phosphate + PG(16:0/16:0); enzyme: Phosphatidylglycerophosphatase GEP4, mitochondrial (GEP4)
4. PG(16:0/16:0) + CDP-DG(18:1(9Z)/24:1(9Z)) => Cytidine monophosphate + Hydrogen Ion + CL(14:0/14:1(9Z)/18:1(9Z)/24:1(9Z)); enzyme: Cardiolipin synthase (CRD1)
5. CL(14:0/14:1(9Z)/18:1(9Z)/24:1(9Z)) => 1-MLCL(0:0/14:0/14:1(9Z)/18:1(9Z)); enzyme: Cld1p (N1P9W4)
6. 2-MLCL(14:0/14:1(9Z)/18:1(9Z)/0:0) => CL(14:0/14:1(9Z)/18:1(9Z)/24:1(9Z)); enzyme: Taz1p (N1NWI7)

Proteins
Probable 1-acyl-sn-glycerol-3-phosphate acyltransferase (SLC1, YDL052C, P33333); Glycerol-3-phosphate O-acyltransferase 1 (GPT1, YBL011W, P32784); Glycerol-3-phosphate O-acyltransferase 2 (GPT2, YKR067W, P36148); Lysophospholipid acyltransferase (ALE1, YOR175C, Q08548); CDP-diacylglycerol--glycerol-3-phosphate 3-phosphatidyltransferase (PGS1, YCL004W, P25578); Phosphatidate cytidylyltransferase (CDS1, YBR029C, P38221); Cardiolipin synthase (CRD1, YDL142C, Q07560); Lipase 5 (TGL5, YOR081C, Q12043); Lipase 4 (TGL4, YKR089C, P36165); Phosphatidylglycerophosphatase GEP4, mitochondrial (GEP4, YHR100C, P38812); Taz1p (N1NWI7); Cld1p (N1P9W4); Mitochondrial distribution and morphology protein 35 (MDM35, YKL053C-A, O60200); Mitochondrial distribution and morphology protein 10 (MDM10, YAL010C, P18409); Maintenance of mitochondrial morphology protein 1 (MMM1, YLL006W, P41800); Mitochondrial distribution and morphology protein 34 (MDM34, YGL219C, P53083); Phosphatidate cytidylyltransferase, mitochondrial (TAM41, YGR046W, P53230); Protein UPS1, mitochondrial (UPS1, YLR193C, Q05776); Lysophosphatidic acid:oleoyl-CoA acyltransferase 1 (LOA1, YPR139C, Q06508); Mitochondrial distribution and morphology protein 12 (MDM12, YOL009C, Q92328)

Metabolites
Coenzyme A; Glycerol 3-phosphate; Pyrophosphate; LPA(16:0/0:0); Cytidine triphosphate; Palmityl-CoA; Dihydroxyacetone phosphate; Cytidine monophosphate; NADPH; NADP; hexadec-2-enoyl-CoA; palmitoyl-CoA; hydron; water; phosphate; PA(16:0/16:1(9Z)); CL(14:0/14:1(9Z)/18:1(9Z)/24:1(9Z)); 1-MLCL(0:0/14:0/14:1(9Z)/18:1(9Z)); 2-MLCL(14:0/14:1(9Z)/18:1(9Z)/0:0); CDP-DG(14:0/14:1(9Z)); CDP-DG(18:1(9Z)/24:1(9Z)); PA(14:0/14:1(9Z)); PGP(16:0/16:0); PG(16:0/16:0); Glycerone phosphate

Pathway: Cardiolipin Biosynthesis CL(14:0/14:1(9Z)/18:1(9Z)/24:1(9Z)) (PW008636)